Pathway: Butanoate metabolism - Moritella sp. 24
KEGG pathway mori00650
Organism: Moritella sp. 24 (Prokaryotes > Bacteria > other Gammaproteobacteria > Alteromonadales)
Genes are placed on KEGG's reference pathway by orthology. The organism may not use every step.
Only part of this genome's gene assignments is listed here.
Class: Metabolism > Carbohydrate metabolism

Reactions
- Butanal => Butanoyl-CoA. Butanal + CoA + NAD+ <=> Butanoyl-CoA + NADH + H+ (R01172, EC 1.2.1.10). Catalysed by acetaldehyde dehydrogenase / alcohol dehydrogenase: adhE (HWV00_14455).
